One subsystem of AGORA2 Campylobacter jejuni subsp jejuni LMG 9217, a genome-scale metabolic model of Campylobacter jejuni subsp jejuni LMG 9217, version 2.01: 12 reactions and 9 genes.

- apoprotein + CoA => acyl carrier protein + H+ + adenosine 3,5-bismonophosphate(4-) in the cytosol. acyl-carrier protein synthase (EC 2.7.8.7), encoded by CJE140_RS05925.
- ATP + pantetheine <=> ADP + H+ + Pantetheine 4-phosphate in the cytosol. ATP:Pantothenate 4-Phosphotransferase (EC 2.7.1.33), encoded by 889249.3.1444_9.peg.
- ATP + H+ + Pantetheine 4-phosphate => Dephospho-CoA + Diphosphate in the cytosol. Phosphopantetheine Adenylyltransferase (Ec 2.7.7.3), encoded by 889249.3.1326_15.peg.
- ATP + Dephospho-CoA => ADP + CoA + H+ in the cytosol. Dephospho Coenzyme A Kinase (EC 2.7.1.24), encoded by 889249.3.1217_12.peg.
- 2-Dehydropantoate <=> 3-methyl-2-oxobutanoate + formaldehyde in the cytosol. 2 dehydropantoate formaldehyde lyase 3 methyl 2 oxobutanoate forming, encoded by CJE140_RS03870.
- 3-methyl-2-oxobutanoate + H2O + 5,10-Methylenetetrahydrofolate => 2-Dehydropantoate + 5,6,7,8-Tetrahydrofolate in the cytosol. 3-methyl-2-oxobutanoate hydroxymethyltransferase (EC 2.1.2.11), encoded by CJE140_RS03870.
- 2-Dehydropantoate + H+ + NADPH <=> NADP+ + (R)-Pantoate in the cytosol. 2 dehydropantoate 2 reductase (EC 1.1.1.169), encoded by CJE140_RS03250 or WP_002852218.1.
- beta-alanine + ATP + (R)-Pantoate => AMP + H+ + (R)-Pantothenate + Diphosphate in the cytosol. pantothenate synthase (EC 6.3.2.1), no gene assigned.
- ATP + (R)-Pantothenate => D-4-Phosphopantothenate + ADP + H+ in the cytosol. Pantothenate Kinase (EC 2.7.1.33), encoded by 889249.3.1444_9.peg.
- D-4-Phosphopantothenate + ATP + L-cysteine => N-((R)-4-Phosphopantothenoyl)-L-cysteine + AMP + H+ + Diphosphate in the cytosol. Phosphopantothenate-Cysteine Ligase (EC 6.3.2.-, 6.3.2.5), encoded by CJE140_RS02680.
- N-((R)-4-Phosphopantothenoyl)-L-cysteine + H+ => CO2 + Pantetheine 4-phosphate in the cytosol. Phosphopantothenoylcysteine Decarboxylase (EC 4.1.1.36), encoded by 889249.3.1229.peg.
- D-4-Phosphopantothenate + CTP + L-cysteine => N-((R)-4-Phosphopantothenoyl)-L-cysteine + CMP + H+ + Diphosphate in the cytosol. (R)-4-Phosphopantothenate:L-Cysteine Ligase Ec:6.3.2.5, encoded by 889249.3.1229.peg.

Genes: CJE140_RS03870, CJE140_RS05925, 889249.3.1217_12.peg, CJE140_RS03250, WP_002852218.1, 889249.3.1444_9.peg, 889249.3.1229.peg, CJE140_RS02680, 889249.3.1326_15.peg

Subsystem: CoA synthesis